Teichoic acid biosynthesis - Prochlorococcus marinus AS9601
KEGG pathway pmb00552
Organism: Prochlorococcus marinus AS9601 (Prokaryotes > Bacteria > Cyanobacteriota > Prochlorococcus)
Projected from a reference pathway through KEGG orthologs, so not all of it need apply to this organism.
Class: Metabolism > Glycan biosynthesis and metabolism

[Reactions]
* di-trans,poly-cis-Undecaprenyl diphosphate => di-trans,poly-cis-Undecaprenyl phosphate. di-trans,poly-cis-Undecaprenyl diphosphate + H2O <=> di-trans,poly-cis-Undecaprenyl phosphate + Orthophosphate (R05627, EC 3.6.1.27). Catalysed by undecaprenyl-diphosphatase: bacA (A9601_09041).
